Glycolysis/gluconeogenesis in Acinetobacter baumannii NIPH 70
Subsystem of AGORA2 Acinetobacter baumannii NIPH 70, a genome-scale metabolic model of Acinetobacter baumannii NIPH 70, version 2.01. It holds 25 reactions and 33 genes.

1. alcohol dehydrogenase (ethanol) (ALCD2x), EC 1.1.1.1, 1.1.1.71
   Ethanol + NAD+ <-> Acetaldehyde + H+ + NADH  (cytosol)
   Genes: F915_RS14255 or F915_RS12715 or F915_RS06110 or F915_RS12455 or F915_RS09475
   Rhea 25293; KEGG R00754; MetaNetX MNXR95725

2. Aldehyde Dehydrogenase (Acetaldehyde, NAD) (ALDD2x), EC 1.2.1.3, 1.2.1.5
   Acetaldehyde + H2O + NAD+ -> Acetate + 2 H+ + NADH  (cytosol)
   Genes: F915_RS12440 or F915_RS10780 or F915_RS20900 or F915_RS18805 or F915_RS17640
   Rhea 25297; KEGG R00710; MetaNetX MNXR95749

3. Acetyl Coenzyme A Synthetase (ACS), EC 6.2.1.1
   Acetate + ATP + CoA -> Acetyl-CoA + AMP + Diphosphate  (cytosol)
   Genes: F915_RS06725
   Rhea 23179; KEGG R00235; MetaNetX MNXR95413

4. pyruvate dehydrogenase (dihydrolipoamide) reversible (PDHbr), EC 2.3.1.12
   S-Acetyldihydrolipoamide + CoA <-> Acetyl-CoA + dihydrolipoamide  (cytosol)
   Genes: F915_RS06635 or F915_RS14855
   MetaNetX MNXR55828

5. pyruvate dehydrogenase (dihydrolipoamide dehydrogenase) (PDHc), EC 1.8.1.4
   dihydrolipoamide + NAD+ -> H+ + lipoamide + NADH  (cytosol)
   Genes: F915_RS08305 or F915_RS09555 or F915_RS14850
   MetaNetX MNXR55548

6. Thiamin diphosphate carboxylase (THMPPC)
   Acetaldehyde + Thiamine diphosphate <-> Hydroxy ethyl Thiamin diphosphate  (cytosol)
   Genes: F915_RS10790
   MetaNetX MNXR73687

7. aldehyde dehydrogenase D glyceraldehyde NAD (ALDD8x)
   D-Glyceraldehyde + H2O + NAD+ -> D-glycerate + 2 H+ + NADH  (cytosol)
   Genes: F915_RS17640 or F915_RS18805 or F915_RS10780 or F915_RS12440 or F915_RS20900

8. Enolase (ENO), EC 4.2.1.11
   D-Glycerate 2-phosphate <-> H2O + Phosphoenolpyruvate  (cytosol)
   Genes: 1217628.3.1574_3.peg
   Rhea 10167; KEGG R00658; MetaNetX MNXR97932

9. Pyruvate Kinase (PYK), EC 2.7.1.40
   ADP + H+ + Phosphoenolpyruvate -> ATP + Pyruvate  (cytosol)
   Rhea 18160; KEGG R00200; MetaNetX MNXR103371

10. L-Lactate Dehydrogenase (LDH_L), EC 1.1.1.27
   L-lactate + NAD+ <-> H+ + NADH + Pyruvate  (cytosol)
   Genes: F915_RS22655
   Rhea 23447; KEGG R00703; MetaNetX MNXR101040

11. phosphoenolpyruvate synthase (PPS), EC 2.7.9.2
   ATP + H2O + Pyruvate -> AMP + 2 H+ + Phosphoenolpyruvate + phosphate  (cytosol)
   Genes: F915_RS12140
   MetaNetX MNXR4414

12. fructose-1-phosphate kinase (FRUK), EC 2.7.1.56
   ATP + D-Fructose 1-phosphate -> ADP + D-Fructose 1,6-bisphosphate + H+  (cytosol)
   Genes: unknown gene and F915_RS13435
   MetaNetX MNXR2301

13. Fructose-Bisphosphate Aldolase (FBA), EC 4.1.2.13
   D-Fructose 1,6-bisphosphate <-> Dihydroxyacetone phosphate + Glyceraldehyde 3-phosphate  (cytosol)
   Genes: 1217628.3.1962_5.peg
   Rhea 14732; KEGG R01068; MetaNetX MNXR99459

14. Triose-Phosphate Isomerase (TPI), EC 5.3.1.1
   Dihydroxyacetone phosphate <-> Glyceraldehyde 3-phosphate  (cytosol)
   Genes: 1217628.3.3151_45.peg
   KEGG R01015; MetaNetX MNXR104918

15. Glyceraldehyde-3-Phosphate Dehydrogenase (GAPD), EC 1.2.1.12, 1.2.1.59
   Glyceraldehyde 3-phosphate + NAD+ + phosphate <-> 3-Phospho-D-glyceroyl phosphate + H+ + NADH  (cytosol)
   Genes: 1217628.3.2336_11.peg or 1217628.3.3000_13.peg
   Rhea 10303; KEGG R01061; MetaNetX MNXR100040

16. D-Glyceraldehyde-3-phosphate:NADP+ oxidoreductase(phosphorylating) (GAPD_NADP), EC 1.2.1.13, 1.2.1.59
   Glyceraldehyde 3-phosphate + NADP+ + phosphate <-> 3-Phospho-D-glyceroyl phosphate + H+ + NADPH  (cytosol)
   Genes: 1217628.3.3000_13.peg or 1217628.3.933_15.peg
   MetaNetX MNXR50925

17. Phosphoglycerate Kinase (PGK), EC 2.7.2.3
   3-Phospho-D-glycerate + ATP <-> 3-Phospho-D-glyceroyl phosphate + ADP  (cytosol)
   Genes: 1217628.3.1964_30.peg
   Rhea 14804; KEGG R01512; MetaNetX MNXR102538

18. Fructose-Bisphosphatase (FBP), EC 3.1.3.11
   D-Fructose 1,6-bisphosphate + H2O -> D-Fructose 6-phosphate + phosphate  (cytosol)
   Genes: 1217628.3.868_8.peg
   MetaNetX MNXR99465

19. beta-D-Glucose 6-phosphate ketol-isomerase (G6PI3), EC 5.3.1.9
   beta-D-glucose 6-phosphate <-> D-Fructose 6-phosphate  (cytosol)
   Genes: F915_RS22690
   MetaNetX MNXR82946

20. Glucose-6-Phosphate Isomerase (PGI), EC 5.3.1.9
   D-Glucose 6-phosphate <-> D-Fructose 6-phosphate  (cytosol)
   Genes: 1217628.3.3396_27.peg
   MetaNetX MNXR102535

21. Phosphoenolpyruvate Carboxykinase (GTP) (PEPCK), EC 4.1.1.32
   GTP + Oxaloacetate -> CO2 + GDP + Phosphoenolpyruvate  (cytosol)
   Genes: 1217628.3.775_21.peg
   MetaNetX MNXR69652

22. Phosphofructokinase (PFK_2), EC 2.7.1.11
   ATP + D-Tagatose 6-phosphate -> ADP + H+ + D-Tagatose 1,6-biphosphate  (cytosol)
   Genes: unknown gene and F915_RS13435
   MetaNetX MNXR4173

23. Phosphoglycerate Mutase (PGM), EC 5.4.2.1, 5.4.2.11, 5.4.2.12
   D-Glycerate 2-phosphate <-> 3-Phospho-D-glycerate  (cytosol)
   Genes: F915_RS21960
   Rhea 15904; KEGG R01518; MetaNetX MNXR102547

24. Phosphoglucomutase (PGMT), EC 5.4.2.2, 5.4.2.5, 5.4.2.8
   D-Glucose 1-phosphate <-> D-Glucose 6-phosphate  (cytosol)
   Genes: F915_RS19150
   KEGG R08639; MetaNetX MNXR102548

25. alpha-D-Glucose 6-phosphate ketol-isomerase (G6PI), EC 5.3.1.9
   D-Glucose 6-phosphate <-> beta-D-glucose 6-phosphate  (cytosol)
   Genes: F915_RS22690
   MetaNetX MNXR69084